One subsystem of EMBL GEMs Corynebacterium tuscaniense DNF00037, a genome-scale metabolic model of Corynebacterium tuscaniense DNF00037: 4 reactions and 1 gene.
The model file names no subsystems; reactions are grouped by the subsystem or pathway that their identifiers have in BiGG, VMH, KEGG or MetaCyc, so a group may be only a fragment of its pathway.

- (R)-3-Hydroxydodecanoyl-[acyl-carrier protein] + CoA ⇌ Acyl carrier protein + (R)-3-Hydroxydodecanoyl-CoA in the cytosol. 3 Hydroxyacyl ACPCoA Transacylase, no gene assigned.
- (R)-3-Hydroxytetradecanoyl-[acyl-carrier protein] + CoA ⇌ Acyl carrier protein + (R)-3-hydroxytetradecanoyl-coa in the cytosol. 3 Hydroxyacyl ACPCoA Transacylase, no gene assigned.
- 3-Oxotetradecanoyl-CoA + H+ + NADPH ⇌ NADP+ + (R)-3-hydroxytetradecanoyl-coa in the cytosol. 3R  3 Hydroxyacyl CoANADP oxidoreductase (EC 1.1.1.36), encoded by WP_034665409.1.
- 3-Oxododecanoyl-CoA + H+ + NADPH ⇌ NADP+ + (R)-3-Hydroxydodecanoyl-CoA in the cytosol. R  Hydroxyacyl CoANADP oxidoreductase, encoded by WP_034665409.1.

Subsystem: PHAs Metabolism